# Nicotinate and nicotinamide metabolism - Listeria monocytogenes SLCC2378 (serotype 4e)
KEGG pathway lmoo00760
Organism: Listeria monocytogenes SLCC2378 (serotype 4e) (Prokaryotes > Bacteria > Bacilli > Listeria)
Projected from a reference pathway through KEGG orthologs, so not all of it need apply to this organism.
Class: Metabolism > Metabolism of cofactors and vitamins

## NAD biosynthesis, aspartate => quinolinate => NAD (module M00115, complete in this genome)
1) L-Aspartate => Iminoaspartate. L-Aspartate + Oxygen <=> Iminoaspartate + Hydrogen peroxide (R00481, EC 1.4.3.16). Catalysed by L-aspartate oxidase: nadB (LMOSLCC2378_2039).
2) Iminoaspartate => Quinolinate. Quinolinate + 2 H2O + Orthophosphate <=> Iminoaspartate + Glycerone phosphate (R04292, EC 2.5.1.72). Catalysed by quinolinate synthase: nadA (LMOSLCC2378_2041).
3) Quinolinate => Nicotinate D-ribonucleotide. Nicotinate D-ribonucleotide + Diphosphate + CO2 <=> Quinolinate + 5-Phospho-alpha-D-ribose 1-diphosphate (R03348, EC 2.4.2.19). Catalysed by nicotinate-nucleotide pyrophosphorylase (carboxylating): nadC (LMOSLCC2378_2040).
4) Nicotinate D-ribonucleotide <=> Deamino-NAD+. ATP + Nicotinate D-ribonucleotide <=> Diphosphate + Deamino-NAD+ (R03005, EC 2.7.7.18). Catalysed by nicotinate-nucleotide adenylyltransferase: nadD (LMOSLCC2378_1504).
5) Deamino-NAD+ => NAD+. ATP + Deamino-NAD+ + Ammonia <=> AMP + Diphosphate + NAD+ (R00189, EC 6.3.1.5). Catalysed by NAD+ synthase: nadE (LMOSLCC2378_1104).

## Further reactions
  Succinate semialdehyde => Succinate. Succinate semialdehyde + NAD+ + H2O <=> Succinate + NADH + H+ (R00713, EC 1.2.1.16). Catalysed by succinate-semialdehyde dehydrogenase / glutarate-semialdehyde dehydrogenase: gabD (LMOSLCC2378_0931).
  Succinate semialdehyde => Succinate. Succinate semialdehyde + NADP+ + H2O <=> Succinate + NADPH + H+ (R00714, EC 1.2.1.16, 1.2.1.79). Catalysed by succinate-semialdehyde dehydrogenase / glutarate-semialdehyde dehydrogenase: gabD.
  Nicotinate D-ribonucleotide <=> Nicotinate. Nicotinate D-ribonucleotide + Diphosphate + ADP + Orthophosphate <=> Nicotinate + 5-Phospho-alpha-D-ribose 1-diphosphate + ATP + H2O + H+ (R01724, EC 6.3.4.21). Catalysed by nicotinate phosphoribosyltransferase: pncB (LMOSLCC2378_1103).
  Nicotinate D-ribonucleotide => Nicotinate D-ribonucleoside. Nicotinate D-ribonucleotide + H2O <=> Nicotinate D-ribonucleoside + Orthophosphate (R03346, EC 3.1.3.5). Catalysed by 5'-nucleotidase: LMOSLCC2378_0148.
  Nicotinate D-ribonucleoside <=> Nicotinate. Nicotinate D-ribonucleoside + Orthophosphate <=> Nicotinate + alpha-D-Ribose 1-phosphate + H+ (R02295, EC 2.4.2.1). Catalysed by purine-nucleoside phosphorylase: punA (LMOSLCC2378_1976); purine-nucleoside phosphorylase: deoD (LMOSLCC2378_1879).
  Nicotinamide => Nicotinate. Nicotinamide + H2O <=> Nicotinate + Ammonia (R01268, EC 3.5.1.19). Catalysed by nicotinamidase/pyrazinamidase: pncA (LMOSLCC2378_2574).
  Nicotinamide D-ribonucleotide <=> NAD+. ATP + Nicotinamide D-ribonucleotide <=> Diphosphate + NAD+ (R00137, EC 2.7.7.18). Catalysed by nicotinate-nucleotide adenylyltransferase: nadD.
  NAD+ => NADP+. ATP + NAD+ <=> ADP + NADP+ (R00104, EC 2.7.1.23). Catalysed by NAD+ kinase: ppnK (LMOSLCC2378_0985), LMOSLCC2378_1604.
  NAD+ => Nicotinamide. NAD+ + Histone N6-acetyl-L-lysine + H2O <=> Nicotinamide + Histone-L-lysine + O-Acetyl-ADP-ribose + H+ (R10633, EC 2.3.1.286). Catalysed by NAD-dependent protein deacetylase/lipoamidase: LMOSLCC2378_2754.
  NAD+ => Nicotinamide. NAD+ + Protein N6-acetyl-L-lysine + H2O <=> Nicotinamide + Protein lysine + O-Acetyl-ADP-ribose + H+ (R10634, EC 2.3.1.286). Catalysed by NAD-dependent protein deacetylase/lipoamidase: LMOSLCC2378_2754.
  Nicotinamide D-ribonucleotide => Nicotinamide-beta-riboside. Nicotinamide D-ribonucleotide + H2O <=> Nicotinamide-beta-riboside + Orthophosphate (R02323, EC 3.1.3.5). Catalysed by 5'-nucleotidase: LMOSLCC2378_0148.
  Nicotinamide-beta-riboside <=> Nicotinamide. Nicotinamide-beta-riboside + Orthophosphate <=> Nicotinamide + alpha-D-Ribose 1-phosphate (R02294, EC 2.4.2.1). Catalysed by purine-nucleoside phosphorylase: punA; purine-nucleoside phosphorylase: deoD.

## Modules complete in this genome
  NAD biosynthesis, aspartate => quinolinate => NAD (M00115)
